One subsystem of AGORA2 Acinetobacter baumannii Naval 17, a genome-scale metabolic model of Acinetobacter baumannii Naval 17, version 2.01: 4 reactions and 5 genes.

reaction | equation | compartment | EC | gene rule | PMID
2,5-dioxopentanoate:NADP+ 5-oxidoreductase | 2,5-Dioxopentanoate + H2O + NADP+ <-> 2-Oxoglutarate + 2 H+ + NADPH | cytosol | 1.2.1.3, 1.2.1.26 | ACINNAV7_RS16560 or ACINNAV7_RS20995 | -
arabinose-5-phosphate isomerase | D-ribulose 5-phosphate(2-) <-> D-Arabinose 5-phosphate | cytosol | 5.3.1.13 | ACINNAV7_RS20515 | -
L-ribulose-5-phosphate 3-epimerase | L-Ribulose 5-phosphate <-> L-Xylulose 5-phosphate | cytosol | 5.1.3.22, 5.-.-.- | 903896.3.1884_38.peg | -
D-Xylonate hydro-lyase | D-Xylonate -> 2-Dehydro-3-deoxy-D-xylonate + H2O | cytosol | 4.2.1.82 | ACINNAV7_RS16555 | -

Genes: ACINNAV7_RS16560, ACINNAV7_RS20995, ACINNAV7_RS20515, 903896.3.1884_38.peg, ACINNAV7_RS16555

Subsystem: Pentose and glucuronate interconversions